Organism: Homo sapiens

## Associated metabolites
PC(20:5(5Z,8Z,10E,14Z,17Z)-OH(12)/18:3(6Z,9Z,12Z)); PC(20:5(5Z,8Z,10E,14Z,17Z)-OH(12)/18:3(9Z,12Z,15Z)); PC(20:5(5Z,8Z,10E,14Z,17Z)-OH(12)/18:4(6Z,9Z,12Z,15Z)); PC(20:5(5Z,8Z,10E,14Z,17Z)-OH(12)/20:0); PC(20:5(5Z,8Z,10E,14Z,17Z)-OH(12)/20:1(11Z)); PC(20:5(5Z,8Z,10E,14Z,17Z)-OH(12)/20:2(11Z,14Z)); PC(20:5(5Z,8Z,10E,14Z,17Z)-OH(12)/20:3(5Z,8Z,11Z)); PC(20:5(5Z,8Z,10E,14Z,17Z)-OH(12)/20:3(8Z,11Z,14Z)); PC(20:5(5Z,8Z,10E,14Z,17Z)-OH(12)/20:4(5Z,8Z,11Z,14Z)); PC(20:5(5Z,8Z,10E,14Z,17Z)-OH(12)/20:4(8Z,11Z,14Z,17Z)); PC(20:5(5Z,8Z,10E,14Z,17Z)-OH(12)/20:5(5Z,8Z,11Z,14Z,17Z)); PC(20:5(5Z,8Z,10E,14Z,17Z)-OH(12)/22:0); PC(20:5(5Z,8Z,10E,14Z,17Z)-OH(12)/22:1(13Z)); PC(20:5(5Z,8Z,10E,14Z,17Z)-OH(12)/22:2(13Z,16Z)); PC(20:5(5Z,8Z,10E,14Z,17Z)-OH(12)/22:3(10Z,13Z,16Z)); PC(20:5(5Z,8Z,10E,14Z,17Z)-OH(12)/22:4(7Z,10Z,13Z,16Z)); PC(20:5(5Z,8Z,10E,14Z,17Z)-OH(12)/22:5(4Z,7Z,10Z,13Z,16Z)); PC(20:5(5Z,8Z,10E,14Z,17Z)-OH(12)/22:5(7Z,10Z,13Z,16Z,19Z)); PC(20:5(5Z,8Z,10E,14Z,17Z)-OH(12)/22:6(4Z,7Z,10Z,13Z,16Z,19Z)); PC(20:5(5Z,8Z,10E,14Z,17Z)-OH(12)/24:0); PC(20:5(5Z,8Z,10E,14Z,17Z)-OH(12)/24:1(15Z)); PC(20:5(5Z,8Z,10E,14Z,17Z)-OH(12)/2:0); PC(20:5(5Z,8Z,10E,14Z,17Z)-OH(12)/DiMe(11,3)); PC(20:5(5Z,8Z,10E,14Z,17Z)-OH(12)/DiMe(11,5)); PC(20:5(5Z,8Z,10E,14Z,17Z)-OH(12)/DiMe(13,5)); PC(20:5(5Z,8Z,10E,14Z,17Z)-OH(12)/DiMe(9,3)); PC(20:5(5Z,8Z,10E,14Z,17Z)-OH(12)/DiMe(9,5)); PC(20:5(5Z,8Z,10E,14Z,17Z)-OH(12)/P-16:0); PC(20:5(5Z,8Z,10E,14Z,17Z)-OH(12)/P-18:0); PC(20:5(5Z,8Z,10E,14Z,17Z)-OH(12)/P-18:1(11Z)); PC(20:5(5Z,8Z,10E,14Z,17Z)-OH(12)/P-18:1(9Z)); PC(20:5(5Z,8Z,11Z,14Z,16E)-OH(18)/14:0); PC(20:5(5Z,8Z,11Z,14Z,16E)-OH(18)/14:1(9Z)); PC(20:5(5Z,8Z,11Z,14Z,16E)-OH(18)/15:0); PC(20:5(5Z,8Z,11Z,14Z,16E)-OH(18)/16:0); PC(20:5(5Z,8Z,11Z,14Z,16E)-OH(18)/16:1(9Z)); PC(20:5(5Z,8Z,11Z,14Z,16E)-OH(18)/17:0); PC(20:5(5Z,8Z,11Z,14Z,16E)-OH(18)/18:0); PC(20:5(5Z,8Z,11Z,14Z,16E)-OH(18)/18:1(11Z)); PC(20:5(5Z,8Z,11Z,14Z,16E)-OH(18)/18:1(9Z)); PC(20:5(5Z,8Z,11Z,14Z,16E)-OH(18)/18:2(9Z,12Z)); PC(20:5(5Z,8Z,11Z,14Z,16E)-OH(18)/18:3(6Z,9Z,12Z)); PC(20:5(5Z,8Z,11Z,14Z,16E)-OH(18)/18:3(9Z,12Z,15Z)); PC(20:5(5Z,8Z,11Z,14Z,16E)-OH(18)/18:4(6Z,9Z,12Z,15Z)); PC(20:5(5Z,8Z,11Z,14Z,16E)-OH(18)/20:0); PC(20:5(5Z,8Z,11Z,14Z,16E)-OH(18)/20:1(11Z)); PC(20:5(5Z,8Z,11Z,14Z,16E)-OH(18)/20:2(11Z,14Z)); PC(20:5(5Z,8Z,11Z,14Z,16E)-OH(18)/20:3(5Z,8Z,11Z)); PC(20:5(5Z,8Z,11Z,14Z,16E)-OH(18)/20:3(8Z,11Z,14Z)); PC(20:5(5Z,8Z,11Z,14Z,16E)-OH(18)/20:4(5Z,8Z,11Z,14Z)); PC(20:5(5Z,8Z,11Z,14Z,16E)-OH(18)/20:4(8Z,11Z,14Z,17Z)); PC(20:5(5Z,8Z,11Z,14Z,16E)-OH(18)/20:5(5Z,8Z,11Z,14Z,17Z)); PC(20:5(5Z,8Z,11Z,14Z,16E)-OH(18)/22:0); PC(20:5(5Z,8Z,11Z,14Z,16E)-OH(18)/22:1(13Z)); PC(20:5(5Z,8Z,11Z,14Z,16E)-OH(18)/22:2(13Z,16Z)); PC(20:5(5Z,8Z,11Z,14Z,16E)-OH(18)/22:3(10Z,13Z,16Z)); PC(20:5(5Z,8Z,11Z,14Z,16E)-OH(18)/22:4(7Z,10Z,13Z,16Z)); PC(20:5(5Z,8Z,11Z,14Z,16E)-OH(18)/22:5(4Z,7Z,10Z,13Z,16Z)); PC(20:5(5Z,8Z,11Z,14Z,16E)-OH(18)/22:5(7Z,10Z,13Z,16Z,19Z)); PC(20:5(5Z,8Z,11Z,14Z,16E)-OH(18)/22:6(4Z,7Z,10Z,13Z,16Z,19Z)); PC(20:5(5Z,8Z,11Z,14Z,16E)-OH(18)/24:0); PC(20:5(5Z,8Z,11Z,14Z,16E)-OH(18)/24:1(15Z)); PC(20:5(5Z,8Z,11Z,14Z,16E)-OH(18)/2:0); PC(20:5(5Z,8Z,11Z,14Z,16E)-OH(18)/DiMe(11,3)); PC(20:5(5Z,8Z,11Z,14Z,16E)-OH(18)/DiMe(11,5)); PC(20:5(5Z,8Z,11Z,14Z,16E)-OH(18)/DiMe(13,5)); PC(20:5(5Z,8Z,11Z,14Z,16E)-OH(18)/DiMe(9,3)); PC(20:5(5Z,8Z,11Z,14Z,16E)-OH(18)/DiMe(9,5)); PC(20:5(5Z,8Z,11Z,14Z,16E)-OH(18)/P-16:0); PC(20:5(5Z,8Z,11Z,14Z,16E)-OH(18)/P-18:0); PC(20:5(5Z,8Z,11Z,14Z,16E)-OH(18)/P-18:1(11Z)); PC(20:5(5Z,8Z,11Z,14Z,16E)-OH(18)/P-18:1(9Z)); PC(20:5(5Z,8Z,11Z,14Z,16E)-OH(18R)/14:0); PC(20:5(5Z,8Z,11Z,14Z,16E)-OH(18R)/14:1(9Z)); PC(20:5(5Z,8Z,11Z,14Z,16E)-OH(18R)/15:0); PC(20:5(5Z,8Z,11Z,14Z,16E)-OH(18R)/16:0); PC(20:5(5Z,8Z,11Z,14Z,16E)-OH(18R)/16:1(9Z)); PC(20:5(5Z,8Z,11Z,14Z,16E)-OH(18R)/17:0); PC(20:5(5Z,8Z,11Z,14Z,16E)-OH(18R)/18:0); PC(20:5(5Z,8Z,11Z,14Z,16E)-OH(18R)/18:1(11Z)); PC(20:5(5Z,8Z,11Z,14Z,16E)-OH(18R)/18:1(9Z)); PC(20:5(5Z,8Z,11Z,14Z,16E)-OH(18R)/18:2(9Z,12Z)); PC(20:5(5Z,8Z,11Z,14Z,16E)-OH(18R)/18:3(6Z,9Z,12Z)); PC(20:5(5Z,8Z,11Z,14Z,16E)-OH(18R)/18:3(9Z,12Z,15Z)); PC(20:5(5Z,8Z,11Z,14Z,16E)-OH(18R)/18:4(6Z,9Z,12Z,15Z)); PC(20:5(5Z,8Z,11Z,14Z,16E)-OH(18R)/20:0); PC(20:5(5Z,8Z,11Z,14Z,16E)-OH(18R)/20:1(11Z)); PC(20:5(5Z,8Z,11Z,14Z,16E)-OH(18R)/20:2(11Z,14Z)); PC(20:5(5Z,8Z,11Z,14Z,16E)-OH(18R)/20:3(5Z,8Z,11Z)); PC(20:5(5Z,8Z,11Z,14Z,16E)-OH(18R)/20:3(8Z,11Z,14Z)); PC(20:5(5Z,8Z,11Z,14Z,16E)-OH(18R)/20:4(5Z,8Z,11Z,14Z)); PC(20:5(5Z,8Z,11Z,14Z,16E)-OH(18R)/20:4(8Z,11Z,14Z,17Z)); PC(20:5(5Z,8Z,11Z,14Z,16E)-OH(18R)/20:5(5Z,8Z,11Z,14Z,17Z)); PC(20:5(5Z,8Z,11Z,14Z,16E)-OH(18R)/22:0); PC(20:5(5Z,8Z,11Z,14Z,16E)-OH(18R)/22:1(13Z)); PC(20:5(5Z,8Z,11Z,14Z,16E)-OH(18R)/22:2(13Z,16Z)); PC(20:5(5Z,8Z,11Z,14Z,16E)-OH(18R)/22:3(10Z,13Z,16Z)); PC(20:5(5Z,8Z,11Z,14Z,16E)-OH(18R)/22:4(7Z,10Z,13Z,16Z)); PC(20:5(5Z,8Z,11Z,14Z,16E)-OH(18R)/22:5(4Z,7Z,10Z,13Z,16Z)); PC(20:5(5Z,8Z,11Z,14Z,16E)-OH(18R)/22:5(7Z,10Z,13Z,16Z,19Z)); PC(20:5(5Z,8Z,11Z,14Z,16E)-OH(18R)/22:6(4Z,7Z,10Z,13Z,16Z,19Z)); PC(20:5(5Z,8Z,11Z,14Z,16E)-OH(18R)/24:0); PC(20:5(5Z,8Z,11Z,14Z,16E)-OH(18R)/24:1(15Z)); PC(20:5(5Z,8Z,11Z,14Z,16E)-OH(18R)/2:0); PC(20:5(5Z,8Z,11Z,14Z,16E)-OH(18R)/DiMe(11,3)); PC(20:5(5Z,8Z,11Z,14Z,16E)-OH(18R)/DiMe(11,5)); PC(20:5(5Z,8Z,11Z,14Z,16E)-OH(18R)/DiMe(13,5)); PC(20:5(5Z,8Z,11Z,14Z,16E)-OH(18R)/DiMe(9,3)); PC(20:5(5Z,8Z,11Z,14Z,16E)-OH(18R)/DiMe(9,5)); PC(20:5(5Z,8Z,11Z,14Z,16E)-OH(18R)/P-16:0); PC(20:5(5Z,8Z,11Z,14Z,16E)-OH(18R)/P-18:0); PC(20:5(5Z,8Z,11Z,14Z,16E)-OH(18R)/P-18:1(11Z)); PC(20:5(5Z,8Z,11Z,14Z,16E)-OH(18R)/P-18:1(9Z)); PC(20:5(5Z,8Z,11Z,14Z,17Z)/18:1(12Z)-2OH(9,10)); PC(20:5(5Z,8Z,11Z,14Z,17Z)/18:1(12Z)-O(9S,10R)); PC(20:5(5Z,8Z,11Z,14Z,17Z)/18:1(9Z)-O(12,13)); PC(20:5(5Z,8Z,11Z,14Z,17Z)/18:2(10E,12Z)+=O(9)); PC(20:5(5Z,8Z,11Z,14Z,17Z)/18:2(9Z,11E)+=O(13)); PC(20:5(5Z,8Z,11Z,14Z,17Z)/18:3(10,12,15)-OH(9)); PC(20:5(5Z,8Z,11Z,14Z,17Z)/18:3(9,11,15)-OH(13)); PC(20:5(5Z,8Z,11Z,14Z,17Z)/20:3(5Z,11Z,14Z)-O(8,9)); PC(20:5(5Z,8Z,11Z,14Z,17Z)/20:3(5Z,8Z,11Z)-O(14R,15S)); PC(20:5(5Z,8Z,11Z,14Z,17Z)/20:3(5Z,8Z,14Z)-O(11S,12R)); PC(20:5(5Z,8Z,11Z,14Z,17Z)/20:3(6,8,11)-OH(5)); PC(20:5(5Z,8Z,11Z,14Z,17Z)/20:3(8Z,11Z,14Z)-2OH(5,6)); PC(20:5(5Z,8Z,11Z,14Z,17Z)/20:3(8Z,11Z,14Z)-O(5,6)); PC(20:5(5Z,8Z,11Z,14Z,17Z)/20:4(5E,8Z,12Z,14Z)-OH(11R)); PC(20:5(5Z,8Z,11Z,14Z,17Z)/20:4(5Z,7E,11Z,14Z)-OH(9)); PC(20:5(5Z,8Z,11Z,14Z,17Z)/20:4(5Z,8Z,10E,14Z)-OH(12S)); PC(20:5(5Z,8Z,11Z,14Z,17Z)/20:4(5Z,8Z,11Z,13E)+=O(15)); PC(20:5(5Z,8Z,11Z,14Z,17Z)/20:4(5Z,8Z,11Z,13E)-OH(15S)); PC(20:5(5Z,8Z,11Z,14Z,17Z)/20:4(5Z,8Z,11Z,14Z)-OH(16R)); PC(20:5(5Z,8Z,11Z,14Z,17Z)/20:4(5Z,8Z,11Z,14Z)-OH(17)); PC(20:5(5Z,8Z,11Z,14Z,17Z)/20:4(5Z,8Z,11Z,14Z)-OH(18R)); PC(20:5(5Z,8Z,11Z,14Z,17Z)/20:4(5Z,8Z,11Z,14Z)-OH(19S)); PC(20:5(5Z,8Z,11Z,14Z,17Z)/20:4(5Z,8Z,11Z,14Z)-OH(20)); PC(20:5(5Z,8Z,11Z,14Z,17Z)/20:4(6E,8Z,11Z,13E)-2OH(5S,15S)); PC(20:5(5Z,8Z,11Z,14Z,17Z)/20:4(6E,8Z,11Z,14Z)+=O(5)); PC(20:5(5Z,8Z,11Z,14Z,17Z)/20:4(6E,8Z,11Z,14Z)-OH(5S)); PC(20:5(5Z,8Z,11Z,14Z,17Z)/20:4(6Z,8E,10E,14Z)-2OH(5S,12R)); PC(20:5(5Z,8Z,11Z,14Z,17Z)/20:4(7E,9E,11Z,13E)-3OH(5S,6R,15S)); PC(20:5(5Z,8Z,11Z,14Z,17Z)/20:4(8Z,11Z,14Z,17Z)-2OH(5S,6R)); PC(20:5(5Z,8Z,11Z,14Z,17Z)/20:5(5Z,8Z,10E,14Z,17Z)-OH(12)); PC(20:5(5Z,8Z,11Z,14Z,17Z)/20:5(5Z,8Z,11Z,14Z,16E)-OH(18)); PC(20:5(5Z,8Z,11Z,14Z,17Z)/20:5(5Z,8Z,11Z,14Z,16E)-OH(18R)); PC(20:5(5Z,8Z,11Z,14Z,17Z)/20:5(6E,8Z,11Z,14Z,17Z)-OH(5)); PC(20:5(5Z,8Z,11Z,14Z,17Z)/20:5(7Z,9Z,11E,13E,17Z)-3OH(5,6,15)); PC(20:5(5Z,8Z,11Z,14Z,17Z)/22:5(4Z,7Z,10Z,13Z,19Z)-O(16,17)); PC(20:5(5Z,8Z,11Z,14Z,17Z)/22:6(4Z,7Z,10Z,12E,16Z,19Z)-OH(14)); PC(20:5(5Z,8Z,11Z,14Z,17Z)/22:6(4Z,7Z,10Z,13E,15E,19Z)-OH(17)); PC(20:5(5Z,8Z,11Z,14Z,17Z)/22:6(4Z,7Z,11E,13Z,15E,19Z)-2OH(10S,17)); PC(20:5(5Z,8Z,11Z,14Z,17Z)/22:6(4Z,8Z,10Z,13Z,16Z,19Z)-OH(7)); PC(20:5(5Z,8Z,11Z,14Z,17Z)/22:6(5Z,7Z,10Z,13Z,16Z,19Z)-OH(4)); PC(20:5(5Z,8Z,11Z,14Z,17Z)/22:6(5Z,8E,10Z,13Z,15E,19Z)-2OH(7S, 17S)); PC(20:5(5Z,8Z,11Z,14Z,17Z)/5-iso PGF2VI); PC(20:5(5Z,8Z,11Z,14Z,17Z)/6 keto-PGF1alpha); PC(20:5(5Z,8Z,11Z,14Z,17Z)/LTE4); PC(20:5(5Z,8Z,11Z,14Z,17Z)/PGD1); PC(20:5(5Z,8Z,11Z,14Z,17Z)/PGD2); PC(20:5(5Z,8Z,11Z,14Z,17Z)/PGE1); PC(20:5(5Z,8Z,11Z,14Z,17Z)/PGE2); PC(20:5(5Z,8Z,11Z,14Z,17Z)/PGF1alpha); PC(20:5(5Z,8Z,11Z,14Z,17Z)/PGF2alpha); PC(20:5(5Z,8Z,11Z,14Z,17Z)/PGJ2); PC(20:5(5Z,8Z,11Z,14Z,17Z)/TXB2); PC(20:5(6E,8Z,11Z,14Z,17Z)-OH(5)/14:0); PC(20:5(6E,8Z,11Z,14Z,17Z)-OH(5)/14:1(9Z)); PC(20:5(6E,8Z,11Z,14Z,17Z)-OH(5)/15:0); PC(20:5(6E,8Z,11Z,14Z,17Z)-OH(5)/16:0); PC(20:5(6E,8Z,11Z,14Z,17Z)-OH(5)/16:1(9Z)); PC(20:5(6E,8Z,11Z,14Z,17Z)-OH(5)/17:0); PC(20:5(6E,8Z,11Z,14Z,17Z)-OH(5)/18:0); PC(20:5(6E,8Z,11Z,14Z,17Z)-OH(5)/18:1(11Z)); PC(20:5(6E,8Z,11Z,14Z,17Z)-OH(5)/18:1(9Z)); PC(20:5(6E,8Z,11Z,14Z,17Z)-OH(5)/18:2(9Z,12Z)); PC(20:5(6E,8Z,11Z,14Z,17Z)-OH(5)/18:3(6Z,9Z,12Z)); PC(20:5(6E,8Z,11Z,14Z,17Z)-OH(5)/18:3(9Z,12Z,15Z)); PC(20:5(6E,8Z,11Z,14Z,17Z)-OH(5)/18:4(6Z,9Z,12Z,15Z)); PC(20:5(6E,8Z,11Z,14Z,17Z)-OH(5)/20:0); PC(20:5(6E,8Z,11Z,14Z,17Z)-OH(5)/20:1(11Z)); PC(20:5(6E,8Z,11Z,14Z,17Z)-OH(5)/20:2(11Z,14Z)); PC(20:5(6E,8Z,11Z,14Z,17Z)-OH(5)/20:3(5Z,8Z,11Z)); PC(20:5(6E,8Z,11Z,14Z,17Z)-OH(5)/20:3(8Z,11Z,14Z)); PC(20:5(6E,8Z,11Z,14Z,17Z)-OH(5)/20:4(5Z,8Z,11Z,14Z)); PC(20:5(6E,8Z,11Z,14Z,17Z)-OH(5)/20:4(8Z,11Z,14Z,17Z)); PC(20:5(6E,8Z,11Z,14Z,17Z)-OH(5)/20:5(5Z,8Z,11Z,14Z,17Z)); PC(20:5(6E,8Z,11Z,14Z,17Z)-OH(5)/22:0); PC(20:5(6E,8Z,11Z,14Z,17Z)-OH(5)/22:1(13Z)); PC(20:5(6E,8Z,11Z,14Z,17Z)-OH(5)/22:2(13Z,16Z)); PC(20:5(6E,8Z,11Z,14Z,17Z)-OH(5)/22:3(10Z,13Z,16Z)); PC(20:5(6E,8Z,11Z,14Z,17Z)-OH(5)/22:4(7Z,10Z,13Z,16Z)); PC(20:5(6E,8Z,11Z,14Z,17Z)-OH(5)/22:5(4Z,7Z,10Z,13Z,16Z)); PC(20:5(6E,8Z,11Z,14Z,17Z)-OH(5)/22:5(7Z,10Z,13Z,16Z,19Z)); PC(20:5(6E,8Z,11Z,14Z,17Z)-OH(5)/22:6(4Z,7Z,10Z,13Z,16Z,19Z)); PC(20:5(6E,8Z,11Z,14Z,17Z)-OH(5)/24:0); PC(20:5(6E,8Z,11Z,14Z,17Z)-OH(5)/24:1(15Z)); PC(20:5(6E,8Z,11Z,14Z,17Z)-OH(5)/2:0); PC(20:5(6E,8Z,11Z,14Z,17Z)-OH(5)/DiMe(11,3)); PC(20:5(6E,8Z,11Z,14Z,17Z)-OH(5)/DiMe(11,5)); PC(20:5(6E,8Z,11Z,14Z,17Z)-OH(5)/DiMe(13,5)); PC(20:5(6E,8Z,11Z,14Z,17Z)-OH(5)/DiMe(9,3)); PC(20:5(6E,8Z,11Z,14Z,17Z)-OH(5)/DiMe(9,5)); PC(20:5(6E,8Z,11Z,14Z,17Z)-OH(5)/P-16:0); PC(20:5(6E,8Z,11Z,14Z,17Z)-OH(5)/P-18:0); PC(20:5(6E,8Z,11Z,14Z,17Z)-OH(5)/P-18:1(11Z)); PC(20:5(6E,8Z,11Z,14Z,17Z)-OH(5)/P-18:1(9Z)); PC(20:5(7Z,9Z,11E,13E,17Z)-3OH(5,6,15)/14:0); PC(20:5(7Z,9Z,11E,13E,17Z)-3OH(5,6,15)/14:1(9Z)); PC(20:5(7Z,9Z,11E,13E,17Z)-3OH(5,6,15)/15:0); PC(20:5(7Z,9Z,11E,13E,17Z)-3OH(5,6,15)/16:0); PC(20:5(7Z,9Z,11E,13E,17Z)-3OH(5,6,15)/16:1(9Z)); PC(20:5(7Z,9Z,11E,13E,17Z)-3OH(5,6,15)/17:0); PC(20:5(7Z,9Z,11E,13E,17Z)-3OH(5,6,15)/18:0); PC(20:5(7Z,9Z,11E,13E,17Z)-3OH(5,6,15)/18:1(11Z)); PC(20:5(7Z,9Z,11E,13E,17Z)-3OH(5,6,15)/18:1(9Z)); PC(20:5(7Z,9Z,11E,13E,17Z)-3OH(5,6,15)/18:2(9Z,12Z)); PC(20:5(7Z,9Z,11E,13E,17Z)-3OH(5,6,15)/18:3(6Z,9Z,12Z)); PC(20:5(7Z,9Z,11E,13E,17Z)-3OH(5,6,15)/18:3(9Z,12Z,15Z)); PC(20:5(7Z,9Z,11E,13E,17Z)-3OH(5,6,15)/18:4(6Z,9Z,12Z,15Z)); PC(20:5(7Z,9Z,11E,13E,17Z)-3OH(5,6,15)/20:0); PC(20:5(7Z,9Z,11E,13E,17Z)-3OH(5,6,15)/20:1(11Z)); PC(20:5(7Z,9Z,11E,13E,17Z)-3OH(5,6,15)/20:2(11Z,14Z)); PC(20:5(7Z,9Z,11E,13E,17Z)-3OH(5,6,15)/20:3(5Z,8Z,11Z)); PC(20:5(7Z,9Z,11E,13E,17Z)-3OH(5,6,15)/20:3(8Z,11Z,14Z)); PC(20:5(7Z,9Z,11E,13E,17Z)-3OH(5,6,15)/20:4(5Z,8Z,11Z,14Z)); PC(20:5(7Z,9Z,11E,13E,17Z)-3OH(5,6,15)/20:4(8Z,11Z,14Z,17Z)); PC(20:5(7Z,9Z,11E,13E,17Z)-3OH(5,6,15)/20:5(5Z,8Z,11Z,14Z,17Z)); PC(20:5(7Z,9Z,11E,13E,17Z)-3OH(5,6,15)/22:0); PC(20:5(7Z,9Z,11E,13E,17Z)-3OH(5,6,15)/22:1(13Z)); PC(20:5(7Z,9Z,11E,13E,17Z)-3OH(5,6,15)/22:2(13Z,16Z)); PC(20:5(7Z,9Z,11E,13E,17Z)-3OH(5,6,15)/22:3(10Z,13Z,16Z)); PC(20:5(7Z,9Z,11E,13E,17Z)-3OH(5,6,15)/22:4(7Z,10Z,13Z,16Z)); PC(20:5(7Z,9Z,11E,13E,17Z)-3OH(5,6,15)/22:5(4Z,7Z,10Z,13Z,16Z)); PC(20:5(7Z,9Z,11E,13E,17Z)-3OH(5,6,15)/22:5(7Z,10Z,13Z,16Z,19Z)); PC(20:5(7Z,9Z,11E,13E,17Z)-3OH(5,6,15)/22:6(4Z,7Z,10Z,13Z,16Z,19Z)); PC(20:5(7Z,9Z,11E,13E,17Z)-3OH(5,6,15)/24:0); PC(20:5(7Z,9Z,11E,13E,17Z)-3OH(5,6,15)/24:1(15Z)); PC(20:5(7Z,9Z,11E,13E,17Z)-3OH(5,6,15)/2:0); PC(20:5(7Z,9Z,11E,13E,17Z)-3OH(5,6,15)/DiMe(11,3)); PC(20:5(7Z,9Z,11E,13E,17Z)-3OH(5,6,15)/DiMe(11,5)); PC(20:5(7Z,9Z,11E,13E,17Z)-3OH(5,6,15)/DiMe(13,5)); PC(20:5(7Z,9Z,11E,13E,17Z)-3OH(5,6,15)/DiMe(9,3)); PC(20:5(7Z,9Z,11E,13E,17Z)-3OH(5,6,15)/DiMe(9,5)); PC(20:5(7Z,9Z,11E,13E,17Z)-3OH(5,6,15)/P-16:0); PC(20:5(7Z,9Z,11E,13E,17Z)-3OH(5,6,15)/P-18:0); PC(20:5(7Z,9Z,11E,13E,17Z)-3OH(5,6,15)/P-18:1(11Z)); PC(20:5(7Z,9Z,11E,13E,17Z)-3OH(5,6,15)/P-18:1(9Z)); PC(22:0/18:1(12Z)-2OH(9,10)); PC(22:0/18:1(12Z)-O(9S,10R)); PC(22:0/18:1(9Z)-O(12,13)); PC(22:0/18:2(10E,12Z)+=O(9)); PC(22:0/18:2(9Z,11E)+=O(13)); PC(22:0/18:3(10,12,15)-OH(9)); PC(22:0/18:3(9,11,15)-OH(13)); PC(22:0/20:3(5Z,11Z,14Z)-O(8,9)); PC(22:0/20:3(5Z,8Z,11Z)-O(14R,15S)); PC(22:0/20:3(5Z,8Z,14Z)-O(11S,12R)); PC(22:0/20:3(6,8,11)-OH(5)); PC(22:0/20:3(8Z,11Z,14Z)-2OH(5,6)); PC(22:0/20:3(8Z,11Z,14Z)-O(5,6)); PC(22:0/20:4(5E,8Z,12Z,14Z)-OH(11R)); PC(22:0/20:4(5Z,7E,11Z,14Z)-OH(9)); PC(22:0/20:4(5Z,8Z,10E,14Z)-OH(12S)); PC(22:0/20:4(5Z,8Z,11Z,13E)+=O(15)); PC(22:0/20:4(5Z,8Z,11Z,13E)-OH(15S)); PC(22:0/20:4(5Z,8Z,11Z,14Z)-OH(16R)); PC(22:0/20:4(5Z,8Z,11Z,14Z)-OH(17)); PC(22:0/20:4(5Z,8Z,11Z,14Z)-OH(18R)); PC(22:0/20:4(5Z,8Z,11Z,14Z)-OH(19S)); PC(22:0/20:4(5Z,8Z,11Z,14Z)-OH(20)); PC(22:0/20:4(6E,8Z,11Z,13E)-2OH(5S,15S)); PC(22:0/20:4(6E,8Z,11Z,14Z)+=O(5)); PC(22:0/20:4(6E,8Z,11Z,14Z)-OH(5S)); PC(22:0/20:4(6Z,8E,10E,14Z)-2OH(5S,12R)); PC(22:0/20:4(7E,9E,11Z,13E)-3OH(5S,6R,15S)); PC(22:0/20:4(8Z,11Z,14Z,17Z)-2OH(5S,6R)); PC(22:0/20:5(5Z,8Z,10E,14Z,17Z)-OH(12)); PC(22:0/20:5(5Z,8Z,11Z,14Z,16E)-OH(18)); PC(22:0/20:5(5Z,8Z,11Z,14Z,16E)-OH(18R)); PC(22:0/20:5(6E,8Z,11Z,14Z,17Z)-OH(5)); PC(22:0/20:5(7Z,9Z,11E,13E,17Z)-3OH(5,6,15)); PC(22:0/22:5(4Z,7Z,10Z,13Z,19Z)-O(16,17)); PC(22:0/22:6(4Z,7Z,10Z,12E,16Z,19Z)-OH(14)); PC(22:0/22:6(4Z,7Z,10Z,13E,15E,19Z)-OH(17)); PC(22:0/22:6(4Z,7Z,11E,13Z,15E,19Z)-2OH(10S,17)); PC(22:0/22:6(4Z,8Z,10Z,13Z,16Z,19Z)-OH(7)); PC(22:0/22:6(5Z,7Z,10Z,13Z,16Z,19Z)-OH(4)); PC(22:0/22:6(5Z,8E,10Z,13Z,15E,19Z)-2OH(7S, 17S)); PC(22:0/5-iso PGF2VI); PC(22:0/6 keto-PGF1alpha); PC(22:0/LTE4); PC(22:0/PGD1); PC(22:0/PGD2); PC(22:0/PGE1); PC(22:0/PGE2); PC(22:0/PGF1alpha); PC(22:0/PGF2alpha); PC(22:0/PGJ2); PC(22:0/TXB2); PC(22:1(13Z)/18:1(12Z)-2OH(9,10)); PC(22:1(13Z)/18:1(12Z)-O(9S,10R)); PC(22:1(13Z)/18:1(9Z)-O(12,13)); PC(22:1(13Z)/18:2(10E,12Z)+=O(9)); PC(22:1(13Z)/18:2(9Z,11E)+=O(13)); PC(22:1(13Z)/18:3(10,12,15)-OH(9)); PC(22:1(13Z)/18:3(9,11,15)-OH(13)); PC(22:1(13Z)/20:3(5Z,11Z,14Z)-O(8,9)); PC(22:1(13Z)/20:3(5Z,8Z,11Z)-O(14R,15S)); PC(22:1(13Z)/20:3(5Z,8Z,14Z)-O(11S,12R)); PC(22:1(13Z)/20:3(6,8,11)-OH(5)); PC(22:1(13Z)/20:3(8Z,11Z,14Z)-2OH(5,6)); PC(22:1(13Z)/20:3(8Z,11Z,14Z)-O(5,6)); PC(22:1(13Z)/20:4(5E,8Z,12Z,14Z)-OH(11R)); PC(22:1(13Z)/20:4(5Z,7E,11Z,14Z)-OH(9)); PC(22:1(13Z)/20:4(5Z,8Z,10E,14Z)-OH(12S)); PC(22:1(13Z)/20:4(5Z,8Z,11Z,13E)+=O(15)); PC(22:1(13Z)/20:4(5Z,8Z,11Z,13E)-OH(15S)); PC(22:1(13Z)/20:4(5Z,8Z,11Z,14Z)-OH(16R)); PC(22:1(13Z)/20:4(5Z,8Z,11Z,14Z)-OH(17)); PC(22:1(13Z)/20:4(5Z,8Z,11Z,14Z)-OH(18R)); PC(22:1(13Z)/20:4(5Z,8Z,11Z,14Z)-OH(19S)); PC(22:1(13Z)/20:4(5Z,8Z,11Z,14Z)-OH(20)); PC(22:1(13Z)/20:4(6E,8Z,11Z,13E)-2OH(5S,15S)); PC(22:1(13Z)/20:4(6E,8Z,11Z,14Z)+=O(5)); PC(22:1(13Z)/20:4(6E,8Z,11Z,14Z)-OH(5S)); PC(22:1(13Z)/20:4(6Z,8E,10E,14Z)-2OH(5S,12R)); PC(22:1(13Z)/20:4(7E,9E,11Z,13E)-3OH(5S,6R,15S)); PC(22:1(13Z)/20:4(8Z,11Z,14Z,17Z)-2OH(5S,6R)); PC(22:1(13Z)/20:5(5Z,8Z,10E,14Z,17Z)-OH(12)); PC(22:1(13Z)/20:5(5Z,8Z,11Z,14Z,16E)-OH(18)); PC(22:1(13Z)/20:5(5Z,8Z,11Z,14Z,16E)-OH(18R)); PC(22:1(13Z)/20:5(6E,8Z,11Z,14Z,17Z)-OH(5)); PC(22:1(13Z)/20:5(7Z,9Z,11E,13E,17Z)-3OH(5,6,15)); PC(22:1(13Z)/22:5(4Z,7Z,10Z,13Z,19Z)-O(16,17)); PC(22:1(13Z)/22:6(4Z,7Z,10Z,12E,16Z,19Z)-OH(14)); PC(22:1(13Z)/22:6(4Z,7Z,10Z,13E,15E,19Z)-OH(17)); PC(22:1(13Z)/22:6(4Z,7Z,11E,13Z,15E,19Z)-2OH(10S,17)); PC(22:1(13Z)/22:6(4Z,8Z,10Z,13Z,16Z,19Z)-OH(7)); PC(22:1(13Z)/22:6(5Z,7Z,10Z,13Z,16Z,19Z)-OH(4)); PC(22:1(13Z)/22:6(5Z,8E,10Z,13Z,15E,19Z)-2OH(7S, 17S)); PC(22:1(13Z)/5-iso PGF2VI); PC(22:1(13Z)/6 keto-PGF1alpha); PC(22:1(13Z)/LTE4); PC(22:1(13Z)/PGD1); PC(22:1(13Z)/PGD2); PC(22:1(13Z)/PGE1); PC(22:1(13Z)/PGE2); PC(22:1(13Z)/PGF1alpha); PC(22:1(13Z)/PGF2alpha); PC(22:1(13Z)/PGJ2); PC(22:1(13Z)/TXB2); PC(22:2(13Z,16Z)/18:1(12Z)-2OH(9,10)); PC(22:2(13Z,16Z)/18:1(12Z)-O(9S,10R)); PC(22:2(13Z,16Z)/18:1(9Z)-O(12,13)); PC(22:2(13Z,16Z)/18:2(10E,12Z)+=O(9)); PC(22:2(13Z,16Z)/18:2(9Z,11E)+=O(13)); PC(22:2(13Z,16Z)/18:3(10,12,15)-OH(9)); PC(22:2(13Z,16Z)/18:3(9,11,15)-OH(13)); PC(22:2(13Z,16Z)/20:3(5Z,11Z,14Z)-O(8,9)); PC(22:2(13Z,16Z)/20:3(5Z,8Z,11Z)-O(14R,15S)); PC(22:2(13Z,16Z)/20:3(5Z,8Z,14Z)-O(11S,12R)); PC(22:2(13Z,16Z)/20:3(6,8,11)-OH(5)); PC(22:2(13Z,16Z)/20:3(8Z,11Z,14Z)-2OH(5,6)); PC(22:2(13Z,16Z)/20:3(8Z,11Z,14Z)-O(5,6)); PC(22:2(13Z,16Z)/20:4(5E,8Z,12Z,14Z)-OH(11R)); PC(22:2(13Z,16Z)/20:4(5Z,7E,11Z,14Z)-OH(9)); PC(22:2(13Z,16Z)/20:4(5Z,8Z,10E,14Z)-OH(12S)); PC(22:2(13Z,16Z)/20:4(5Z,8Z,11Z,13E)+=O(15)); PC(22:2(13Z,16Z)/20:4(5Z,8Z,11Z,13E)-OH(15S)); PC(22:2(13Z,16Z)/20:4(5Z,8Z,11Z,14Z)-OH(16R)); PC(22:2(13Z,16Z)/20:4(5Z,8Z,11Z,14Z)-OH(17)); PC(22:2(13Z,16Z)/20:4(5Z,8Z,11Z,14Z)-OH(18R)); PC(22:2(13Z,16Z)/20:4(5Z,8Z,11Z,14Z)-OH(19S)); PC(22:2(13Z,16Z)/20:4(5Z,8Z,11Z,14Z)-OH(20)); PC(22:2(13Z,16Z)/20:4(6E,8Z,11Z,13E)-2OH(5S,15S)); PC(22:2(13Z,16Z)/20:4(6E,8Z,11Z,14Z)+=O(5)); PC(22:2(13Z,16Z)/20:4(6E,8Z,11Z,14Z)-OH(5S)); PC(22:2(13Z,16Z)/20:4(6Z,8E,10E,14Z)-2OH(5S,12R)); PC(22:2(13Z,16Z)/20:4(7E,9E,11Z,13E)-3OH(5S,6R,15S)); PC(22:2(13Z,16Z)/20:4(8Z,11Z,14Z,17Z)-2OH(5S,6R)); PC(22:2(13Z,16Z)/20:5(5Z,8Z,10E,14Z,17Z)-OH(12)); PC(22:2(13Z,16Z)/20:5(5Z,8Z,11Z,14Z,16E)-OH(18)); PC(22:2(13Z,16Z)/20:5(5Z,8Z,11Z,14Z,16E)-OH(18R)); PC(22:2(13Z,16Z)/20:5(6E,8Z,11Z,14Z,17Z)-OH(5)); PC(22:2(13Z,16Z)/20:5(7Z,9Z,11E,13E,17Z)-3OH(5,6,15)); PC(22:2(13Z,16Z)/22:5(4Z,7Z,10Z,13Z,19Z)-O(16,17)); PC(22:2(13Z,16Z)/22:6(4Z,7Z,10Z,12E,16Z,19Z)-OH(14)); PC(22:2(13Z,16Z)/22:6(4Z,7Z,10Z,13E,15E,19Z)-OH(17)); PC(22:2(13Z,16Z)/22:6(4Z,7Z,11E,13Z,15E,19Z)-2OH(10S,17)); PC(22:2(13Z,16Z)/22:6(4Z,8Z,10Z,13Z,16Z,19Z)-OH(7)); PC(22:2(13Z,16Z)/22:6(5Z,7Z,10Z,13Z,16Z,19Z)-OH(4)); PC(22:2(13Z,16Z)/22:6(5Z,8E,10Z,13Z,15E,19Z)-2OH(7S, 17S)); PC(22:2(13Z,16Z)/5-iso PGF2VI); PC(22:2(13Z,16Z)/6 keto-PGF1alpha); PC(22:2(13Z,16Z)/LTE4); PC(22:2(13Z,16Z)/PGD1); PC(22:2(13Z,16Z)/PGD2); PC(22:2(13Z,16Z)/PGE1); PC(22:2(13Z,16Z)/PGE2); PC(22:2(13Z,16Z)/PGF1alpha); PC(22:2(13Z,16Z)/PGF2alpha); PC(22:2(13Z,16Z)/PGJ2); PC(22:2(13Z,16Z)/TXB2); PC(22:3(10Z,13Z,16Z)/18:1(12Z)-2OH(9,10)); PC(22:3(10Z,13Z,16Z)/18:1(12Z)-O(9S,10R)); PC(22:3(10Z,13Z,16Z)/18:1(9Z)-O(12,13)); PC(22:3(10Z,13Z,16Z)/18:2(10E,12Z)+=O(9)); PC(22:3(10Z,13Z,16Z)/18:2(9Z,11E)+=O(13)); PC(22:3(10Z,13Z,16Z)/18:3(10,12,15)-OH(9)); PC(22:3(10Z,13Z,16Z)/18:3(9,11,15)-OH(13)); PC(22:3(10Z,13Z,16Z)/20:3(5Z,11Z,14Z)-O(8,9)); PC(22:3(10Z,13Z,16Z)/20:3(5Z,8Z,11Z)-O(14R,15S)); PC(22:3(10Z,13Z,16Z)/20:3(5Z,8Z,14Z)-O(11S,12R)); PC(22:3(10Z,13Z,16Z)/20:3(6,8,11)-OH(5)); PC(22:3(10Z,13Z,16Z)/20:3(8Z,11Z,14Z)-2OH(5,6)); PC(22:3(10Z,13Z,16Z)/20:3(8Z,11Z,14Z)-O(5,6)); PC(22:3(10Z,13Z,16Z)/20:4(5E,8Z,12Z,14Z)-OH(11R)); PC(22:3(10Z,13Z,16Z)/20:4(5Z,7E,11Z,14Z)-OH(9)); PC(22:3(10Z,13Z,16Z)/20:4(5Z,8Z,10E,14Z)-OH(12S)); PC(22:3(10Z,13Z,16Z)/20:4(5Z,8Z,11Z,13E)+=O(15)); PC(22:3(10Z,13Z,16Z)/20:4(5Z,8Z,11Z,13E)-OH(15S)); PC(22:3(10Z,13Z,16Z)/20:4(5Z,8Z,11Z,14Z)-OH(16R)); PC(22:3(10Z,13Z,16Z)/20:4(5Z,8Z,11Z,14Z)-OH(17)); PC(22:3(10Z,13Z,16Z)/20:4(5Z,8Z,11Z,14Z)-OH(18R)); PC(22:3(10Z,13Z,16Z)/20:4(5Z,8Z,11Z,14Z)-OH(19S)); PC(22:3(10Z,13Z,16Z)/20:4(5Z,8Z,11Z,14Z)-OH(20)); PC(22:3(10Z,13Z,16Z)/20:4(6E,8Z,11Z,13E)-2OH(5S,15S)); PC(22:3(10Z,13Z,16Z)/20:4(6E,8Z,11Z,14Z)+=O(5)); PC(22:3(10Z,13Z,16Z)/20:4(6E,8Z,11Z,14Z)-OH(5S)); PC(22:3(10Z,13Z,16Z)/20:4(6Z,8E,10E,14Z)-2OH(5S,12R)); PC(22:3(10Z,13Z,16Z)/20:4(7E,9E,11Z,13E)-3OH(5S,6R,15S)); PC(22:3(10Z,13Z,16Z)/20:4(8Z,11Z,14Z,17Z)-2OH(5S,6R)); PC(22:3(10Z,13Z,16Z)/20:5(5Z,8Z,10E,14Z,17Z)-OH(12)); PC(22:3(10Z,13Z,16Z)/20:5(5Z,8Z,11Z,14Z,16E)-OH(18)); PC(22:3(10Z,13Z,16Z)/20:5(5Z,8Z,11Z,14Z,16E)-OH(18R)); PC(22:3(10Z,13Z,16Z)/20:5(6E,8Z,11Z,14Z,17Z)-OH(5)); PC(22:3(10Z,13Z,16Z)/20:5(7Z,9Z,11E,13E,17Z)-3OH(5,6,15)); PC(22:3(10Z,13Z,16Z)/22:5(4Z,7Z,10Z,13Z,19Z)-O(16,17)); PC(22:3(10Z,13Z,16Z)/22:6(4Z,7Z,10Z,12E,16Z,19Z)-OH(14)); PC(22:3(10Z,13Z,16Z)/22:6(4Z,7Z,10Z,13E,15E,19Z)-OH(17)); PC(22:3(10Z,13Z,16Z)/22:6(4Z,7Z,11E,13Z,15E,19Z)-2OH(10S,17)); PC(22:3(10Z,13Z,16Z)/22:6(4Z,8Z,10Z,13Z,16Z,19Z)-OH(7)); PC(22:3(10Z,13Z,16Z)/22:6(5Z,7Z,10Z,13Z,16Z,19Z)-OH(4)); PC(22:3(10Z,13Z,16Z)/22:6(5Z,8E,10Z,13Z,15E,19Z)-2OH(7S, 17S)); PC(22:3(10Z,13Z,16Z)/5-iso PGF2VI); PC(22:3(10Z,13Z,16Z)/6 keto-PGF1alpha); PC(22:3(10Z,13Z,16Z)/LTE4); PC(22:3(10Z,13Z,16Z)/PGD1); PC(22:3(10Z,13Z,16Z)/PGD2); PC(22:3(10Z,13Z,16Z)/PGE1); PC(22:3(10Z,13Z,16Z)/PGE2); PC(22:3(10Z,13Z,16Z)/PGF1alpha); PC(22:3(10Z,13Z,16Z)/PGF2alpha); PC(22:3(10Z,13Z,16Z)/PGJ2); PC(22:3(10Z,13Z,16Z)/TXB2); PC(22:4(7Z,10Z,13Z,16Z)/18:1(12Z)-2OH(9,10)); PC(22:4(7Z,10Z,13Z,16Z)/18:1(12Z)-O(9S,10R)); PC(22:4(7Z,10Z,13Z,16Z)/18:1(9Z)-O(12,13)); PC(22:4(7Z,10Z,13Z,16Z)/18:2(10E,12Z)+=O(9)); PC(22:4(7Z,10Z,13Z,16Z)/18:2(9Z,11E)+=O(13)); PC(22:4(7Z,10Z,13Z,16Z)/18:3(10,12,15)-OH(9)); PC(22:4(7Z,10Z,13Z,16Z)/18:3(9,11,15)-OH(13)); PC(22:4(7Z,10Z,13Z,16Z)/20:3(5Z,11Z,14Z)-O(8,9)); PC(22:4(7Z,10Z,13Z,16Z)/20:3(5Z,8Z,11Z)-O(14R,15S)); PC(22:4(7Z,10Z,13Z,16Z)/20:3(5Z,8Z,14Z)-O(11S,12R)); PC(22:4(7Z,10Z,13Z,16Z)/20:3(6,8,11)-OH(5)); PC(22:4(7Z,10Z,13Z,16Z)/20:3(8Z,11Z,14Z)-2OH(5,6)); PC(22:4(7Z,10Z,13Z,16Z)/20:3(8Z,11Z,14Z)-O(5,6)); PC(22:4(7Z,10Z,13Z,16Z)/20:4(5E,8Z,12Z,14Z)-OH(11R)); PC(22:4(7Z,10Z,13Z,16Z)/20:4(5Z,7E,11Z,14Z)-OH(9)); PC(22:4(7Z,10Z,13Z,16Z)/20:4(5Z,8Z,10E,14Z)-OH(12S)); PC(22:4(7Z,10Z,13Z,16Z)/20:4(5Z,8Z,11Z,13E)+=O(15)); PC(22:4(7Z,10Z,13Z,16Z)/20:4(5Z,8Z,11Z,13E)-OH(15S)); PC(22:4(7Z,10Z,13Z,16Z)/20:4(5Z,8Z,11Z,14Z)-OH(16R)); PC(22:4(7Z,10Z,13Z,16Z)/20:4(5Z,8Z,11Z,14Z)-OH(17)); PC(22:4(7Z,10Z,13Z,16Z)/20:4(5Z,8Z,11Z,14Z)-OH(18R)); PC(22:4(7Z,10Z,13Z,16Z)/20:4(5Z,8Z,11Z,14Z)-OH(19S)); PC(22:4(7Z,10Z,13Z,16Z)/20:4(5Z,8Z,11Z,14Z)-OH(20)); PC(22:4(7Z,10Z,13Z,16Z)/20:4(6E,8Z,11Z,13E)-2OH(5S,15S)); PC(22:4(7Z,10Z,13Z,16Z)/20:4(6E,8Z,11Z,14Z)+=O(5))

Protein: Phosphatidylethanolamine-binding protein 4 (gene PEBP4, UniProt Q96S96, HMDBP07305, locus 8p21.3); also called PEBP-4, Protein cousin-of-RKIP 1, hPEBP4 (part 8 of 11)